metacyc_16_0_correct_with_REVERSE (sthiele/pyasp), a genome-scale metabolic model of an organism or community that the file does not name: subsystems with one or two reactions (part 3 of 8)
The model file names no subsystems; reactions are grouped by the subsystem or pathway that their identifiers have in BiGG, VMH, KEGG or MetaCyc, so a group may be only a fragment of its pathway.

2-deoxy-D-glucose 6-phosphate degradation
1. 2-deoxy-D-gluconate 3-dehydrogenase (KDUD-RXN)
   2-deoxygluconate: C6H11O6 + NAD+: C21H26N7O14P2 <=> 3-dehydro-2-deoxy-D-gluconate: C6H9O6 + NADH: C21H27N7O14P2 + H+: H  (CCO-CYTOSOL)

sucrose degradation VII (sucrose 3-dehydrogenase)
1. 3-ketoglucose reductase (KETOGLUCOSE-REDUCTASE-RXN)
   3-dehydro-alpha-D-glucose: C6H10O6 + NADPH: C21H26N7O17P3 + H+: H => alpha-D-glucose: C6H12O6 + NADP+: C21H25N7O17P3  (CCO-CYTOSOL)
2. D-aldohexopyranoside dehydrogenase (GLUCOSIDE-3-DEHYDROGENASE-RXN)
   sucrose: C12H22O11 + an oxidized electron acceptor: => 3+-ketosucrose: C12H20O11 + a reduced electron acceptor:  (CCO-CYTOSOL)

L-idonate degradation
1. L-Idonate:NADP oxidoreductase (L-IDONATE-2-DEHYDROGENASE-RXN)
   NADP+: C21H25N7O17P3 + L-idonate: C6H11O7 <=> H+: H + 5-dehydro-D-gluconate: C6H9O7 + NADPH: C21H26N7O17P3  (CCO-CYTOSOL)
2. D-Gluconate:NAD+ 5-oxidoreductase (GLUCONATE-5-DEHYDROGENASE-RXN)
   NAD(P)+: + D-gluconate: C6H11O7 <=> NAD(P)H: + 5-dehydro-D-gluconate: C6H9O7 + H+: H  (CCO-CYTOSOL)

formaldehyde oxidation I
1. rxn11040 (RXN-3341)
   6-phospho-D-gluconate: C6H10O10P + NAD+: C21H26N7O14P2 => D-ribulose-5-phosphate: C5H9O8P + CO2: CO2 + NADH: C21H27N7O14P2  (CCO-CYTOSOL)

1,2-propanediol biosynthesis from lactate (engineered)
1. 1,2-propanediol:NADP+ oxidoreductase (LACTALDEHYDE-REDUCTASE-NADPH-RXN)
   NADP+: C21H25N7O17P3 + L-1,2-propanediol: C3H8O2 <=> H+: H + NADPH: C21H26N7O17P3 + L-lactaldehyde: C3H6O2  (CCO-CYTOSOL)

D-galacturonate degradation II
1. uronate:NAD+ 1-oxidoreductase (URONATE-DEHYDROGENASE-RXN)
   D-galacturonate: C6H9O7 + H2O: H2O + NAD+: C21H26N7O14P2 => 2 H+: H + NADH: C21H27N7O14P2 + D-galactarate: C6H8O8  (CCO-CYTOSOL)

isethionate degradation
1. isethionate dehydrogenase (RXN-4261)
   isethionate: C2H5O4S + an oxidized electron acceptor: + oxygen: O2 + 4 H+: H => sulfoacetaldehyde: C2H3O4S + a reduced electron acceptor: + 2 H2O: H2O  (CCO-CYTOSOL)

ketogluconate metabolism
1. 2,5-diketo-D-gluconate reductase (NADPH) (YIAE1-RXN)
   H+: H + 2,5-didehydro-D-gluconate: C6H7O7 + NADPH: C21H26N7O17P3 <=> 5-dehydro-D-gluconate: C6H9O7 + NADP+: C21H25N7O17P3  (CCO-CYTOSOL)

C4 photosynthetic carbon assimilation cycle, NADP-ME type
1. ATP:pyruvate,orthophosphate phosphotransferase (PYRUVATEORTHOPHOSPHATE-DIKINASE-RXN)
   pyruvate: C3H3O3 + phosphate: HO4P + ATP: C10H12N5O13P3 <=> H+: H + phosphoenolpyruvate: C3H2O6P + AMP: C10H12N5O7P + diphosphate: HO7P2  (CCO-CYTOSOL)
2. (S)-Malate:NADP+ oxidoreductase (MALATE-DEHYDROGENASE-NADP+-RXN)
   H+: H + NADPH: C21H26N7O17P3 + oxaloacetate: C4H2O5 => (S)-malate: C4H4O5 + NADP+: C21H25N7O17P3  (CCO-CYTOSOL)

mannitol cycle
1. D-Mannitol:NAD+ 2-oxidoreductase (MANNITOL-2-DEHYDROGENASE-RXN)
   NAD+: C21H26N7O14P2 + D-mannitol: C6H14O6 <=> D-fructose: C6H12O6 + NADH: C21H27N7O14P2 + H+: H  (CCO-CYTOSOL)

mannitol biosynthesis
1. D-mannitol-1-phosphate:NADP+ 6-oxidoreductase (MANNOSE-6-PHOSPHATE-6-REDUCTASE-RXN)
   H+: H + NADPH: C21H26N7O17P3 + D-mannose 6-phosphate: C6H11O9P => NADP+: C21H25N7O17P3 + mannitol-1-phosphate: C6H13O9P  (CCO-CYTOSOL)
2. D-Mannitol-1-phosphate phosphohydrolase (MANNITOL-1-PHOSPHATASE-RXN)
   H2O: H2O + mannitol-1-phosphate: C6H13O9P => phosphate: HO4P + D-mannitol: C6H14O6  (CCO-CYTOSOL)

superpathway of hexitol degradation (bacteria)
1. D-Mannitol-1-phosphate:NAD+ 5-oxidoreductase (MANNPDEHYDROG-RXN)
   mannitol-1-phosphate: C6H13O9P + NAD+: C21H26N7O14P2 <=> H+: H + D-fructose-6-phosphate: C6H11O9P + NADH: C21H27N7O14P2  (CCO-CYTOSOL)
2. D-glucitol-6-phosphate dehydrogenase (SORB6PDEHYDROG-RXN)
   D-sorbitol-6-phosphate: C6H13O9P + NAD+: C21H26N7O14P2 <=> H+: H + D-fructose-6-phosphate: C6H11O9P + NADH: C21H27N7O14P2  (CCO-CYTOSOL)

methanol oxidation to formaldehyde II
1. methanol:NAD+ oxidoreductase (METHANOL-DEHYDROGENASE-RXN)
   methanol: CH4O + NAD+: C21H26N7O14P2 => H+: H + formaldehyde: CH2O + NADH: C21H27N7O14P2  (CCO-CYTOSOL)

acetyl-CoA fermentation to butanoate II
1. (S)-3-Hydroxybutanoyl-CoA:NADP+ oxidoreductase (RXN-5901)
   acetoacetyl-CoA: C25H36N7O18P3S + NADPH: C21H26N7O17P3 + H+: H => (R)-3-hydroxybutanoyl-CoA: C25H38N7O18P3S + NADP+: C21H25N7O17P3  (CCO-CYTOSOL)

leucopelargonidin and leucocyanidin biosynthesis
1. leucocyanidin:NADP+ 4-oxidoreductase (RXN-600)
   2 H+: H + trans dihydroquercetin: C15H11O7 + NADPH: C21H26N7O17P3 => leucocyanidin: C15H14O7 + NADP+: C21H25N7O17P3  (CCO-CYTOSOL)
2. cis-3,4-leucopelargonidin:NADP+ 4-oxidoreductase (DIHYDROKAEMPFEROL-4-REDUCTASE-RXN)
   2 H+: H + dihydrokaempferol: C15H11O6 + NADPH: C21H26N7O17P3 => leucopelargonidin: C15H14O6 + NADP+: C21H25N7O17P3  (CCO-CYTOSOL)

glycine betaine biosynthesis II (Gram-positive bacteria)
1. choline dehydrogenase (RXN-6021)
   choline: C5H14NO + NAD+: C21H26N7O14P2 => betaine aldehyde: C5H12NO + NADH: C21H27N7O14P2 + H+: H  (CCO-CYTOSOL)

myo-inositol degradation I
1. myo-Inositol:NAD+ 2-oxidoreductase (MYO-INOSITOL-2-DEHYDROGENASE-RXN)
   myo-inositol: C6H12O6 + NAD+: C21H26N7O14P2 => 2-keto-myo-inositol: C6H10O6 + NADH: C21H27N7O14P2 + H+: H  (CCO-CYTOSOL)
2. 2,4,6/3,5-Pentahydroxycyclohexanone hydro-lyase (MYO-INOSOSE-2-DEHYDRATASE-RXN)
   2-keto-myo-inositol: C6H10O6 => H2O: H2O + D-2,3-diketo-4-deoxy-epi-inositol: C6H8O5  (CCO-CYTOSOL)

D-sorbitol degradation I
1. D-Glucitol:NAD+ 2-oxidoreductase (RXN-7644)
   D-sorbitol: C6H14O6 + NAD+: C21H26N7O14P2 <=> D-fructose: C6H12O6 + NADH: C21H27N7O14P2 + H+: H  (CCO-CYTOSOL)

L-valine degradation II
1. RXN-7657
   isobutanol: C4H10O + NAD+: C21H26N7O14P2 <=> H+: H + isobutanal: C4H8O + NADH: C21H27N7O14P2  (CCO-CYTOSOL)
2. RXN-7643
   H+: H + 2-oxoisovalerate: C5H7O3 => isobutanal: C4H8O + CO2: CO2  (CCO-CYTOSOL)

limonene degradation IV (anaerobic)
1. perillyl alcohol dehydrogenase (PERILLYL-ALCOHOL-DEHYDROGENASE-RXN)
   perillyl alcohol: C10H16O + NAD+: C21H26N7O14P2 => perillyl aldehyde: C10H14O + NADH: C21H27N7O14P2 + H+: H  (CCO-CYTOSOL)

L-leucine degradation III
1. 3-Methylbutanol:NAD(P) oxidoreductase (RXN-7693)
   3-methylbutanol: C5H12O + NAD+: C21H26N7O14P2 <=> H+: H + 3-methylbutanal: C5H10O + NADH: C21H27N7O14P2  (CCO-CYTOSOL)
2. 4-Methyl-2-oxopentanoate decarboxylase (RXN-7692)
   H+: H + 4-methyl-2-oxopentanoate: C6H9O3 => 3-methylbutanal: C5H10O + CO2: CO2  (CCO-CYTOSOL)

L-isoleucine degradation II
1. RXN-7694
   H+: H + 2-methylbutanal: C5H10O + NADH: C21H27N7O14P2 => 2-methylbutanol: C5H12O + NAD+: C21H26N7O14P2  (CCO-CYTOSOL)

L-cysteine biosynthesis IX (Trichomonas vaginalis)
1. 3-Phospho-D-glycerate:NAD+ 2-oxidoreductase (PGLYCDEHYDROG-RXN)
   3-phospho-D-glycerate: C3H4O7P + NAD+: C21H26N7O14P2 <=> H+: H + 3-phospho-hydroxypyruvate: C3H2O7P + NADH: C21H27N7O14P2  (CCO-CYTOSOL)
2. 3-Phosphoserine:2-oxoglutarate aminotransferase (PSERTRANSAM-RXN)
   3-phospho-L-serine: C3H6NO6P + 2-oxoglutarate: C5H4O5 <=> L-glutamate: C5H8NO4 + 3-phospho-hydroxypyruvate: C3H2O7P  (CCO-CYTOSOL)

L-phenylalanine degradation III
1. Phenylethylalcohol:NAD+ oxidoreductase (RXN-7700)
   H+: H + phenylacetaldehyde: C8H8O + NADH: C21H27N7O14P2 => 2-phenylethanol: C8H10O + NAD+: C21H26N7O14P2  (CCO-CYTOSOL)

pyridoxal 5'-phosphate salvage II (plants)
1. Pyridoxine:NADP+ 4-oxidoreductase (PYRIDOXINE-4-DEHYDROGENASE-RXN)
   NADP+: C21H25N7O17P3 + pyridoxine: C8H11NO3 <=> H+: H + NADPH: C21H26N7O17P3 + pyridoxal: C8H9NO3  (CCO-CYTOSOL)

quinate degradation II
1. Quinate:NAD+ 5-oxidoreductase (QUINATE-5-DEHYDROGENASE-RXN)
   L-quinate: C7H11O6 + NAD+: C21H26N7O14P2 => 3-dehydroquinate: C7H9O6 + NADH: C21H27N7O14P2 + H+: H  (CCO-CYTOSOL)

allantoin degradation IV (anaerobic)
1. (S)-Ureidoglycolate:NAD+ oxidoreductase (R165-RXN)
   NAD(P)+: + S-(-)-ureidoglycolate: C3H5N2O4 => NAD(P)H: + oxalurate: C3H3N2O4 + H+: H  (CCO-CYTOSOL)
2. Carbamoyl-phosphate:oxamate carbamoyltransferase (OXAMATE-CARBAMOYLTRANSFERASE-RXN)
   phosphate: HO4P + oxalurate: C3H3N2O4 => oxamate: C2H2NO3 + carbamoyl-phosphate: CH2NO5P  (CCO-CYTOSOL)

L-sorbose degradation
1. rxn02313 (R262-RXN)
   NAD(P)H: + L-sorbose 1-phosphate: C6H11O9P + H+: H <=> NAD(P)+: + D-sorbitol-6-phosphate: C6H13O9P  (CCO-CYTOSOL)

toxoflavin biosynthesis
1. 2,5-Diamino-6-hydroxy-4-(5-phosphoribosylamino)-pyrimidine (RIBOFLAVINSYNDEAM-RXN)
   H2O: H2O + 2,5-diamino-6-(5-phospho-D-ribosylamino)pyrimidin-4(3H)-one: C9H14N5O8P => 5-amino-6-(5-phospho-D-ribosylamino)uracil: C9H13N4O9P + ammonia: H3N  (CCO-CYTOSOL)
2. 5-amino-6-(5-phosphoribitylamino)uracil:NADP+ 1'-oxidoreductase (RIBOFLAVINSYNREDUC-RXN)
   5-amino-6-(5-phospho-D-ribosylamino)uracil: C9H13N4O9P + NADPH: C21H26N7O17P3 + H+: H => 5-amino-6-(5-phospho-D-ribitylamino)uracil: C9H15N4O9P + NADP+: C21H25N7O17P3  (CCO-CYTOSOL)

ethanol degradation I
1. Ethanol:NAD+ oxidoreductase (ALCOHOL-DEHYDROG-RXN)
   ethanol: C2H6O + NAD+: C21H26N7O14P2 <=> acetaldehyde: C2H4O + NADH: C21H27N7O14P2 + H+: H  (CCO-CYTOSOL)
2. acetaldehyde:NAD+ oxidoreductase (CoA-acetylating) (ACETALD-DEHYDROG-RXN)
   acetaldehyde: C2H4O + coenzyme A: C21H32N7O16P3S + NAD+: C21H26N7O14P2 <=> acetyl-CoA: C23H34N7O17P3S + NADH: C21H27N7O14P2 + H+: H  (CCO-CYTOSOL)

L-tryptophan degradation X (mammalian, via tryptamine)
1. Indole-3-acetaldehyde:NAD+ oxidoreductase (RXN-10715)
   indole acetaldehyde: C10H9NO + NAD+: C21H26N7O14P2 + H2O: H2O => indole-3-acetate: C10H8NO2 + NADH: C21H27N7O14P2 + 2 H+: H  (CCO-CYTOSOL)
2. indole-3-ethanol:NADP+ oxidoreductase (RXN-10717)
   indole acetaldehyde: C10H9NO + NADPH: C21H26N7O17P3 + H+: H => indole-3-ethanol: C10H11NO + NADP+: C21H25N7O17P3  (CCO-CYTOSOL)

D-sorbitol biosynthesis I
1. D-Sorbitol 6-phosphate:NADP+ 1-oxidoreductase (ALDOSE-6-PHOSPHATE-REDUCTASE-NADPH-RXN)
   D-sorbitol-6-phosphate: C6H13O9P + NADP+: C21H25N7O17P3 <=> H+: H + beta-D-glucose-6-phosphate: C6H11O9P + NADPH: C21H26N7O17P3  (CCO-CYTOSOL)
2. Sorbitol-6-phosphate phosphohydrolase (SORBITOL-6-PHOSPHATASE-RXN)
   D-sorbitol-6-phosphate: C6H13O9P + H2O: H2O => D-sorbitol: C6H14O6 + phosphate: HO4P  (CCO-CYTOSOL)

erythro-tetrahydrobiopterin biosynthesis I
1. rxn11742 (RXN-8853)
   2 H+: H + 2 NADPH: C21H26N7O17P3 + 6-pyruvoyl tetrahydropterin: C9H11N5O3 => 2 NADP+: C21H25N7O17P3 + tetrahydrobiopterin: C9H15N5O3  (CCO-CYTOSOL)

L-glutamate degradation IV
1. 4-aminobutanoate:pyruvate aminotransferase (RXN-6902)
   4-aminobutyrate: C4H9NO2 + pyruvate: C3H3O3 <=> succinate semialdehyde: C4H5O3 + L-alanine: C3H7NO2  (CCO-CYTOSOL)
2. 4-hydroxybutanoate:NADP+ oxidoreductase (RXN-11002)
   H+: H + NADPH: C21H26N7O17P3 + succinate semialdehyde: C4H5O3 => NADP+: C21H25N7O17P3 + 4-hydroxybutyrate: C4H7O3  (CCO-CYTOSOL)

pyruvate fermentation to (S)-acetoin
1. Acetoin:NAD+ oxidoreductase (RXN-11032)
   diacetyl: C4H6O2 + NADH: C21H27N7O14P2 + H+: H => (S)-acetoin: C4H8O2 + NAD+: C21H26N7O14P2  (CCO-CYTOSOL)

meso-butanediol biosynthesis II
1. (R,S)-butanediol dehydrogenase [(S)-acetoin-forming] (RXN-11034)
   (R,S)-2,3-butanediol: C4H10O2 + NAD+: C21H26N7O14P2 <=> (S)-acetoin: C4H8O2 + NADH: C21H27N7O14P2 + H+: H  (CCO-CYTOSOL)

meso-butanediol biosynthesis I
1. RXN-11035
   (R,S)-2,3-butanediol: C4H10O2 + NAD+: C21H26N7O14P2 <=> (R)-acetoin: C4H8O2 + NADH: C21H27N7O14P2 + H+: H  (CCO-CYTOSOL)

m-cresol degradation
1. 3-hydroxybenzyl-alcohol dehydrogenase (NAD+) (BENZYL-ALCOHOL-DEHYDROGENASE-RXN)
   3-hydroxybenzyl alcohol: C7H8O2 + NAD+: C21H26N7O14P2 => H+: H + 3-hydroxybenzaldehyde: C7H6O2 + NADH: C21H27N7O14P2  (CCO-CYTOSOL)

D-arabinitol degradation II
1. APDH (RXN-11106)
   D-arabitol 1-phosphate: C5H11O8P + NAD+: C21H26N7O14P2 <=> D-xylulose-5-phosphate: C5H9O8P + NADH: C21H27N7O14P2 + H+: H  (CCO-CYTOSOL)

(-)-camphor biosynthesis
1. (+)-borneol:NAD+ oxidoreductase (+-BORNEOL-DEHYDROGENASE-RXN)
   NAD+: C21H26N7O14P2 + (+)-borneol: C10H18O <=> H+: H + D-camphor: C10H16O + NADH: C21H27N7O14P2  (CCO-CYTOSOL)
2. (-)-borneol:NAD+ oxidoreductase (--BORNEOL-DEHYDROGENASE-RXN)
   NAD+: C21H26N7O14P2 + (-)-borneol: C10H18O <=> H+: H + NADH: C21H27N7O14P2 + (-)-camphor: C10H16O  (CCO-CYTOSOL)

shikimate degradation II
1. shikimate:NAD+ 3-oxidoreductase (RXN-11174)
   shikimate: C7H9O5 + NAD+: C21H26N7O14P2 => 3-dehydroshikimate: C7H7O5 + NADH: C21H27N7O14P2 + H+: H  (CCO-CYTOSOL)

4-hydroxybenzoate biosynthesis III (plants)
1. RXN-11244
   4-coumaroyl-CoA: C30H38N7O18P3S + H2O: H2O => 3-(4-hydroxyphenyl)-3-hydroxy-propionyl-CoA: C30H40N7O19P3S  (CCO-CYTOSOL)
2. RXN-11245
   3-(4-hydroxyphenyl)-3-hydroxy-propionyl-CoA: C30H40N7O19P3S + NAD+: C21H26N7O14P2 => 3-(4-hydroxyphenyl)-3-oxo-propionyl-CoA: C30H38N7O19P3S + NADH: C21H27N7O14P2 + H+: H  (CCO-CYTOSOL)

(4R)-carvone biosynthesis
1. (-)-trans-Carveol:NADP+ oxidoreductase (CARVEOL-DEHYDROGENASE-RXN)
   (4R,6S)-trans-carveol: C10H16O + NADP+: C21H25N7O17P3 => (-)-(R)-carvone: C10H14O + NADPH: C21H26N7O17P3 + H+: H  (CCO-CYTOSOL)
2. (-)-Limonene,NADPH:oxygen oxidoreductase (6-hydroxylating) (--LIMONENE-6-MONOOXYGENASE-RXN)
   (-)-(4S)-limonene: C10H16 + oxygen: O2 + NADPH: C21H26N7O17P3 + H+: H => (4R,6S)-trans-carveol: C10H16O + H2O: H2O + NADP+: C21H25N7O17P3  (CCO-CYTOSOL)

D-glucuronate degradation II
1. D-glucuronate dehydrogenase (RXN-11407)
   D-glucuronate: C6H9O7 + NAD+: C21H26N7O14P2 + H2O: H2O => D-glucarate: C6H8O8 + NADH: C21H27N7O14P2 + 2 H+: H  (CCO-CYTOSOL)

cyclohexanol degradation
1. cyclohexanol:NAD+ oxidoreductase (CYCLOHEXANOL-DEHYDROGENASE-RXN)
   NAD+: C21H26N7O14P2 + cyclohexanol: C6H12O => H+: H + NADH: C21H27N7O14P2 + cyclohexanone: C6H10O  (CCO-CYTOSOL)
2. Cyclohexanone,NADPH:oxygen oxidoreductase (6-hydroxylating (CYCLOHEXANONE-MONOOXYGENASE-RXN)
   cyclohexanone: C6H10O + NADPH: C21H26N7O17P3 + H+: H + oxygen: O2 => epsilon-caprolactone: C6H10O2 + NADP+: C21H25N7O17P3 + H2O: H2O  (CCO-CYTOSOL)

D-arabitol degradation
1. D-arabinitol:NAD 4-oxidoreductase (D-ARABINITOL-4-DEHYDROGENASE-RXN)
   D-arabitol: C5H12O5 + NAD+: C21H26N7O14P2 => D-xylulose: C5H10O5 + NADH: C21H27N7O14P2 + H+: H  (CCO-CYTOSOL)
2. ATP:D-xylulose 5-phosphotransferase (XYLULOKIN-RXN)
   D-xylulose: C5H10O5 + ATP: C10H12N5O13P3 => H+: H + D-xylulose-5-phosphate: C5H9O8P + ADP: C10H12N5O10P2  (CCO-CYTOSOL)

dehydro-D-arabinono-1,4-lactone biosynthesis
1. D-arabinose 1-dehydrogenase (D-ARABINOSE-1-DEHYDROGENASE-RXN)
   D-arabinose: C5H10O5 + NAD+: C21H26N7O14P2 <=> H+: H + NADH: C21H27N7O14P2 + D-arabinono-1,4-lactone: C5H8O5  (CCO-CYTOSOL)

sulfolactate degradation II
1. sulfolactate dehydrogenase (RXN-11738)
   (RS)-3-sulfolactate: C3H4O6S + an oxidized electron acceptor: => 3-sulfopyruvate: C3H2O6S + a reduced electron acceptor:  (CCO-CYTOSOL)

D-xylose degradation V
1. D-xylose:NAD+ 1-oxidoreductase (D-XYLOSE-1-DEHYDROGENASE-RXN)
   NAD+: C21H26N7O14P2 + alpha-D-xylopyranose: C5H10O5 <=> H+: H + NADH: C21H27N7O14P2 + D-xylonolactone: C5H8O5  (CCO-CYTOSOL)

pentose phosphate pathway (oxidative branch) I
1. 6-Phospho-D-gluconate:NADP+ 2-oxidoreductase (decarboxylating) (RXN-9952)
   6-phospho-D-gluconate: C6H10O10P + NADP+: C21H25N7O17P3 <=> D-ribulose-5-phosphate: C5H9O8P + CO2: CO2 + NADPH: C21H26N7O17P3  (CCO-CYTOSOL)
2. D-Glucose-6-phosphate:NADP+ 1-oxoreductase (GLU6PDEHYDROG-RXN)
   beta-D-glucose-6-phosphate: C6H11O9P + NADP+: C21H25N7O17P3 <=> 6-phospho-D-glucono-1,5-lactone: C6H9O9P + NADPH: C21H26N7O17P3 + H+: H  (CCO-CYTOSOL)

xylitol degradation
1. Xylitol:NAD+ 2-oxidoreductase (D-xylulose-forming) (D-XYLULOSE-REDUCTASE-RXN)
   D-xylitol: C5H12O5 + NAD+: C21H26N7O14P2 <=> D-xylulose: C5H10O5 + NADH: C21H27N7O14P2 + H+: H  (CCO-CYTOSOL)

phosphopantothenate biosynthesis II
1. (R)-Pantoyl-lactone:NADP+ oxidoreductase (B-specific) (DEHYDROPANTLACRED-RXN)
   (R)-pantolactone: C6H10O3 + NADP+: C21H25N7O17P3 <=> 2-dehydropantolactone: C6H8O3 + NADPH: C21H26N7O17P3 + H+: H  (CCO-CYTOSOL)
2. RXN-6401
   (R)-pantolactone: C6H10O3 + beta-alanine: C3H7NO2 => H+: H + (R)-pantothenate: C9H16NO5  (CCO-CYTOSOL)

sulfoacetaldehyde degradation III
1. rxn06187 (RXN-12148)
   sulfoacetaldehyde: C2H3O4S + NADPH: C21H26N7O17P3 + H+: H => isethionate: C2H5O4S + NADP+: C21H25N7O17P3  (CCO-CYTOSOL)

pyruvate fermentation to butanol I
1. butyraldehyde:NAD+ oxidoreductase (CoA-acetylating) (BUTANAL-DEHYDROGENASE-RXN)
   butanal: C4H8O + coenzyme A: C21H32N7O16P3S + NAD(P)+: <=> butanoyl-CoA: C25H38N7O17P3S + NAD(P)H: + H+: H  (CCO-CYTOSOL)
2. rxn02528 (ENZRXN-201-RXN)
   H+: H + butanal: C4H8O + NADPH: C21H26N7O17P3 <=> n-butanol: C4H10O + NADP+: C21H25N7O17P3  (CCO-CYTOSOL)

1,3-propanediol biosynthesis (engineered)
1. RXN0-6487
   3-hydroxypropionaldehyde: C3H6O2 + NADPH: C21H26N7O17P3 + H+: H <=> 1,3-propanediol: C3H8O2 + NADP+: C21H25N7O17P3  (CCO-CYTOSOL)

D-threitol degradation
1. D-threitol:NADP+ oxidoreductase (ERYTHRULOSE-REDUCTASE-RXN)
   D-threitol: C4H10O4 + NADP+: C21H25N7O17P3 <=> D-erythrulose: C4H8O4 + NADPH: C21H26N7O17P3 + H+: H  (CCO-CYTOSOL)

D-altritol and galactitol degradation
1. Galactitol:NAD+ 2-oxidoreductase (GALACTITOL-2-DEHYDROGENASE-RXN)
   D-galactitol: C6H14O6 + NAD+: C21H26N7O14P2 <=> D-tagatose: C6H12O6 + NADH: C21H27N7O14P2 + H+: H  (CCO-CYTOSOL)

D-galactose degradation II
1. D-Galactose:NAD+ 1-oxidoreductase (GALACTODEHYDROG-RXN)
   NAD+: C21H26N7O14P2 + beta-D-galactose: C6H12O6 => H+: H + NADH: C21H27N7O14P2 + D-galactono-1,4-lactone: C6H10O6  (CCO-CYTOSOL)
2. D-Galactono-1,4-lactone hydroxyacylhydrolase (GALACTONOLACTONASE-RXN)
   D-galactono-1,4-lactone: C6H10O6 + H2O: H2O => D-galactonate: C6H11O7 + H+: H  (CCO-CYTOSOL)

GDP-D-rhamnose biosynthesis
1. GDP-6-deoxy-D-mannose:NAD+ 4-oxidoreductase (GDP-4-DEHYDRO-D-RHAMNOSE-REDUCTASE-RXN)
   NAD(P)H: + GDP-4-dehydro-6-deoxy-D-mannose: C16H21N5O15P2 + H+: H => NAD(P)+: + GDP-D-rhamnose: C16H23N5O15P2  (CCO-CYTOSOL)

GDP-6-deoxy-D-talose biosynthesis
1. GDP-6-deoxy-D-talose:NAD+ 4-oxidoreductase (GDP-6-DEOXY-D-TALOSE-4-DEHYDROGENASE-RXN)
   NAD(P)H: + GDP-4-dehydro-6-deoxy-D-mannose: C16H21N5O15P2 + H+: H => NAD(P)+: + GDP-6-deoxy-D-talose: C16H23N5O15P2  (CCO-CYTOSOL)

progesterone biosynthesis
1. pregnenolone 3-dehydrogenase (RXN66-353)
   pregnenolone: C21H32O2 + NAD+: C21H26N7O14P2 <=> pregn-5-ene-3,20-dione: C21H30O2 + NADH: C21H27N7O14P2 + H+: H  (CCO-CYTOSOL)
2. progesterone isomerase (RXN66-354)
   pregn-5-ene-3,20-dione: C21H30O2 <=> progesterone: C21H30O2  (CCO-CYTOSOL)

4-oxopentanoate degradation
1. RXN-12561
   acetyl-CoA: C23H34N7O17P3S + propanoyl-CoA: C24H36N7O17P3S <=> beta-ketovaleryl-CoA: C26H38N7O18P3S + coenzyme A: C21H32N7O16P3S  (CCO-CYTOSOL)
2. RXN-12560
   3 H+: H + beta-ketovaleryl-CoA: C26H38N7O18P3S + NADP+: C21H25N7O17P3 <=> (R)-3-hydroxyvaleryl-CoA: C26H40N7O18P3S + NADPH: C21H26N7O17P3  (CCO-CYTOSOL)

retinoate biosynthesis I
1. MDR (RXN-12581)
   an all-trans retinol-[cellular-retinol-binding-protein]: + NAD+: C21H26N7O14P2 => an all-trans retinal-[cellular-retinol-binding-protein]: + NADH: C21H27N7O14P2 + H+: H  (CCO-CYTOSOL)
2. RXN-12585
   an all-trans retinal-[cellular-retinol-binding-protein]: + NAD+: C21H26N7O14P2 + H2O: H2O => all-trans-retinoate: C20H27O2 + NADH: C21H27N7O14P2 + H+: H + a cellular-retinol-binding protein:  (CCO-CYTOSOL)

glycerol degradation V
1. Glycerol:NAD+ oxidoreductase (GLYCDEH-RXN)
   glycerol: C3H8O3 + NAD+: C21H26N7O14P2 <=> H+: H + dihydroxyacetone: C3H6O3 + NADH: C21H27N7O14P2  (CCO-CYTOSOL)

Glycerolipid metabolism
1. Glycerol:NADP+ 2-oxidoreductase (GLYCEROL-2-DEHYDROGENASE-NADP+-RXN)
   NADP+: C21H25N7O17P3 + glycerol: C3H8O3 <=> H+: H + dihydroxyacetone: C3H6O3 + NADPH: C21H26N7O17P3  (CCO-CYTOSOL)
2. Glycerol:NADP+ oxidoreductase (GLYCEROL-DEHYDROGENASE-NADP+-RXN)
   NADP+: C21H25N7O17P3 + glycerol: C3H8O3 <=> H+: H + NADPH: C21H26N7O17P3 + D-glyceraldehyde: C3H6O3  (CCO-CYTOSOL)

iso-bile acids biosynthesis II
1. lithocholate dehydrogenase (RXN-12689)
   lithocholate: C24H39O3 + NADP+: C21H25N7O17P3 <=> 3-oxo-5-beta-cholanate: C24H37O3 + NADPH: C21H26N7O17P3 + H+: H  (CCO-CYTOSOL)

cholesterol degradation to androstenedione II (cholesterol dehydrogenase)
1. cholesterol dehydrogenase (RXN-12693)
   cholesterol: C27H46O + NAD+: C21H26N7O14P2 => cholest-5-en-3-one: C27H44O + NADH: C21H27N7O14P2 + H+: H  (CCO-CYTOSOL)

(S,S)-butanediol degradation
1. (S,S)-Butane-2,3-diol:NAD+ oxidoreductase (SS-BUTANEDIOL-DEHYDROGENASE-RXN)
   (S,S)-2,3-butanediol: C4H10O2 + NAD+: C21H26N7O14P2 <=> (S)-acetoin: C4H8O2 + NADH: C21H27N7O14P2 + H+: H  (CCO-CYTOSOL)

L-homoserine biosynthesis
1. L-Homoserine:NAD+ oxidoreductase (HOMOSERDEHYDROG-RXN)
   L-aspartate-semialdehyde: C4H7NO3 + NAD(P)H: + H+: H => L-homoserine: C4H9NO3 + NAD(P)+:  (CCO-CYTOSOL)

mevalonate degradation
1. (R)-Mevalonate:NAD+ oxidoreductase (CoA-acetylating) (HYDROXYMETHYLGLUTARYL-COA-REDUCTASE-RXN)
   (R)-mevalonate: C6H11O4 + 2 NAD+: C21H26N7O14P2 + coenzyme A: C21H32N7O16P3S => (S)-3-hydroxy-3-methylglutaryl-CoA: C27H39N7O20P3S + 2 NADH: C21H27N7O14P2 + 2 H+: H  (CCO-CYTOSOL)

4-hydroxybenzoate biosynthesis I (eukaryotes)
1. 4-hydroxyphenyllactate:NAD+ oxidoreductase (HYDROXYPHENYLPYRUVATE-REDUCTASE-RXN)
   4-hydroxyphenylpyruvate: C9H7O4 + NADH: C21H27N7O14P2 + H+: H => 4-hydroxyphenyllactate: C9H9O4 + NAD+: C21H26N7O14P2  (CCO-CYTOSOL)

dTDP-L-olivose biosynthesis
1. dTDP-4-oxo-2,6-dideoxy-D-glucose 3,5-epimerase (RXN-12928)
   dTDP-4-oxo-2,6-dideoxy-alpha-D-glucose: C16H22N2O14P2 => dTDP-4-dehydro-2,6-dideoxy-beta-L-galactose: C16H22N2O14P2  (CCO-CYTOSOL)
2. dTDP-4,6-dihydroxy-2-methyloxan-3-one 4-ketoreductase (RXN-12929)
   dTDP-4-dehydro-2,6-dideoxy-beta-L-galactose: C16H22N2O14P2 + NADPH: C21H26N7O17P3 + H+: H => dTDP-L-olivose: C16H24N2O14P2 + NADP+: C21H25N7O17P3  (CCO-CYTOSOL)

L-histidine degradation IV
1. rxn03330 (IMILACTDEHYDROG-RXN)
   imidazole-lactate: C6H7N2O3 + NAD(P)+: <=> imidazole-pyruvate: C6H5N2O3 + NAD(P)H: + H+: H  (CCO-CYTOSOL)
2. rxn00862 (HISTTRANSAM-RXN)
   L-histidine: C6H9N3O2 + 2-oxoglutarate: C5H4O5 <=> L-glutamate: C5H8NO4 + imidazole-pyruvate: C6H5N2O3  (CCO-CYTOSOL)

L-tryptophan degradation XIII (Stickland reaction)
1. Indolelactate:NAD+ oxidoreductase (INDOLELACTATE-DEHYDROGENASE-RXN)
   indole-3-lactate: C11H10NO3 + NAD+: C21H26N7O14P2 <=> H+: H + NADH: C21H27N7O14P2 + indole-3-pyruvate: C11H8NO3  (CCO-CYTOSOL)

superpathway of cytosolic glycolysis (plants), pyruvate dehydrogenase and TCA cycle
1. Beta-ketoglutaric-isocitric carboxylase (ISOCITRATE-DEHYDROGENASE-NAD+-RXN)
   D-threo-isocitrate: C6H5O7 + NAD+: C21H26N7O14P2 => 2-oxoglutarate: C5H4O5 + CO2: CO2 + NADH: C21H27N7O14P2  (CCO-CYTOSOL)

methylglyoxal degradation V
1. (S)-lactate:ferricytochrome-c 2-oxidoreductase (L-LACTATE-DEHYDROGENASE-CYTOCHROME-RXN)
   (S)-lactate: C3H5O3 + 2 an oxidized cytochrome c: => pyruvate: C3H3O3 + 2 a reduced cytochrome c:  (CCO-CYTOSOL)

methanol and methylamine oxidation to formaldehyde
1. methanol dehydrogenase (cytochrome c) (RXN-2861)
   methanol: CH4O + 2 an oxidized cytochrome cL: => formaldehyde: CH2O + 2 a reduced cytochrome cL: + 2 H+: H  (CCO-CYTOSOL)
2. amine dehydrogenase (RXN-2841)
   methylamine: CH6N + H2O: H2O + an oxidized amicyanin: => formaldehyde: CH2O + ammonia: H3N + a reduced amicyanin:  (CCO-CYTOSOL)

methanol oxidation to formaldehyde IV
1. Methanol:oxygen oxidereductase (METHANOL-OXIDASE-RXN)
   oxygen: O2 + methanol: CH4O => hydrogen peroxide: H2O2 + formaldehyde: CH2O  (CCO-CYTOSOL)

choline degradation II
1. Choline:oxygen 1-oxidoreductase (CHOLINE-OXIDASE-RXN)
   choline: C5H14NO + oxygen: O2 => betaine aldehyde: C5H12NO + hydrogen peroxide: H2O2  (CCO-CYTOSOL)
2. betaine aldehyde:oxygen oxidoreductase (CHOLINE-OXIDASEII-RXN)
   betaine aldehyde: C5H12NO + oxygen: O2 + H2O: H2O + FAD: C27H31N9O15P2 + H+: H => glycine betaine: C5H11NO2 + hydrogen peroxide: H2O2 + FADH2: C27H33N9O15P2  (CCO-CYTOSOL)

glutarate degradation
1. RXN0-5364
   (S)-2-hydroxyglutarate: C5H6O5 + oxygen: O2 => 2-oxoglutarate: C5H4O5 + hydrogen peroxide: H2O2  (CCO-CYTOSOL)

ecdysteroid metabolism (arthropods)
1. Ecdysone:oxygen 3-oxidoreductase (ECDYSONE-OXIDASE-RXN)
   ecdysone: C27H44O6 + oxygen: O2 <=> 3-dehydroecdysone: C27H42O6 + hydrogen peroxide: H2O2  (CCO-CYTOSOL)

TCA cycle VII (acetate-producers)
1. Malate dehydrogenase (ubiquinone 8 as acceptor) (MALATE-DEHYDROGENASE-ACCEPTOR-RXN)
   (S)-malate: C4H4O5 + a quinone: => oxaloacetate: C4H2O5 + a quinol:  (CCO-CYTOSOL)

long chain fatty acid ester synthesis (engineered)
1. alcohol dehydrogenase (quinone) (RXN-11039)
   acetaldehyde: C2H4O + a ubiquinol: => ethanol: C2H6O + a ubiquinone:  (CCO-CYTOSOL)
2. ethanol-long-chain acyl CoA acyltransferase (RXN-12639)
   a long-chain acyl-CoA: + a short-chain alcohol: => coenzyme A: C21H32N7O16P3S + a long-chain ester:  (CCO-CYTOSOL)

vitamin B6 degradation II
1. pyridoxal-5-dehydrogenase (PYRIDOXINE-5-DEHYDROGENASE-RXN)
   an oxidized electron acceptor: + pyridoxine: C8H11NO3 <=> a reduced electron acceptor: + isopyridoxal: C8H9NO3  (CCO-CYTOSOL)

glycine betaine biosynthesis I (Gram-negative bacteria)
1. Choline dehydrogenase (CHD-RXN)
   choline: C5H14NO + an oxidized electron acceptor: <=> betaine aldehyde: C5H12NO + a reduced electron acceptor:  (CCO-CYTOSOL)
2. p-cumic alcohol:NAD+ oxidoreductase (BADH-RXN)
   betaine aldehyde: C5H12NO + NAD+: C21H26N7O14P2 + H2O: H2O <=> 2 H+: H + glycine betaine: C5H11NO2 + NADH: C21H27N7O14P2  (CCO-CYTOSOL)

methanol oxidation to formaldehyde III
1. NDMA-dependent methanol dehydrogenase (RXN-11451)
   methanol: CH4O + 4-nitroso-N,N-dimethylaniline: C8H10N2O => formaldehyde: CH2O + 4-(hydroxylamino)-N,N+-dimethylaniline: C8H12N2O  (CCO-CYTOSOL)

L-ascorbate biosynthesis VI (engineered pathway)
1. 2-dehydro-D-gluconate:acceptor 2-oxidoreductase (DEHYDROGLUCONATE-DEHYDROGENASE-RXN)
   2-keto-D-gluconate: C6H9O7 + an oxidized electron acceptor: <=> a reduced electron acceptor: + 2,5-didehydro-D-gluconate: C6H7O7  (CCO-CYTOSOL)

cornusiin E biosynthesis
1. RXN-8719
   2 H+: H + 1,2,3,4,6-pentagalloylglucose: C41H32O26 + oxygen: O2 => tellimagrandin II: C41H30O26 + 2 H2O: H2O  (CCO-CYTOSOL)
2. RXN-8720
   2 H+: H + 2 tellimagrandin II: C41H30O26 + oxygen: O2 => cornusiin E: C82H56O51 + 3 H2O: H2O  (CCO-CYTOSOL)

o-diquinones biosynthesis
1. 1,2-Benzenediol:oxygen oxidoreductase (CATECHOL-OXIDASE-RXN)
   2 catechol: C6H6O2 + oxygen: O2 => 2 H2O: H2O + 2 1,2-benzoquinone: C6H4O2  (CCO-CYTOSOL)

arachidonate metabolites biosynthesis
1. prostamide F synthase (RXN-12122)
   a reduced thioredoxin: + prostaglandin-H2: C20H31O5 <=> an oxidized thioredoxin: + prostaglandin F2alpha: C20H33O5  (CCO-CYTOSOL)
2. (5-Glutamyl)-peptide:amino-acid 5-glutamyltransferase (RXN-12825)
   leukotriene-C4: C30H45N3O9S + H2O: H2O <=> leukotriene-D4: C25H39N2O6S + L-glutamate: C5H8NO4  (CCO-CYTOSOL)

betanidin degradation
1. RXN-8635
   2 betanidin: C18H14N2O8 + hydrogen peroxide: H2O2 => betanidin: C18H14N2O8 + betanidin quinone: C18H12N2O8 + 2 H2O: H2O  (CCO-CYTOSOL)

ethanol degradation IV
1. RXN66-1
   ethanol: C2H6O + hydrogen peroxide: H2O2 => 2 H2O: H2O + acetaldehyde: C2H4O  (CCO-CYTOSOL)

hydrogen production I
1. bifurcating [FeFe] hydrogenase (RXN-12215)
   5 H+: H + NADH: C21H27N7O14P2 + 2 a reduced ferredoxin: => 2 H2: H2 + NAD+: C21H26N7O14P2 + 2 an oxidized ferredoxin:  (CCO-CYTOSOL)

hydrogen oxidation II (aerobic, NAD)
1. Hydrogen:NAD+ oxidoreductase (HYDROGEN-DEHYDROGENASE-RXN)
   NAD+: C21H26N7O14P2 + H2: H2 <=> NADH: C21H27N7O14P2 + H+: H  (CCO-CYTOSOL)

lactate fermentation to acetate, CO2 and hydrogen (Desulfovibrionales)
1. H2:ferricytochrome c3 oxidoreductase (CYTOCHROME-C3-HYDROGENASE-RXN)
   an oxidized cytochrome c3: + 2 H2: H2 <=> a reduced cytochrome c3: + 2 H+: H  (CCO-CYTOSOL)

hydrogen oxidation I (aerobic)
1. H2 producing hydrogenase[ambiguous] (RXN0-4141)
   H2: H2 + an oxidized electron acceptor: <=> a reduced electron acceptor:  (CCO-CYTOSOL)

methylgallate degradation
1. 3-O-Methylgallate:oxygen 4,5-oxidoreductase (decyclizing) (METHYLGALLATE-RXN)
   3-O-methylgallate: C8H7O5 + oxygen: O2 => H+: H + 2-pyrone-4,6-dicarboxylate: C7H2O6 + methanol: CH4O  (CCO-CYTOSOL)
2. Oxaloacetate carboxy-lyase (OXALODECARB-RXN)
   H+: H + oxaloacetate: C4H2O5 => pyruvate: C3H3O3 + CO2: CO2  (CCO-CYTOSOL)

abscisic acid biosynthesis
1. 9'-cis-Neoxanthin:9-cis-epoxycarotenoid dioxygenase (RXN-698)
   9+-cis-neoxanthin: C40H56O4 + oxygen: O2 => xanthoxin: C15H22O3 + (3S,5R,6R)-3,5-dihydroxy-6,7-didehydro-5,6-dihydro-12+-apo-beta-caroten-12+-al: C25H34O3  (CCO-CYTOSOL)

protocatechuate degradation II (ortho-cleavage pathway)
1. Protocatechuate:oxygen 3,4-oxidoreductase (decyclizing) (PROTOCATECHUATE-34-DIOXYGENASE-RXN)
   oxygen: O2 + protocatechuate: C7H5O4 => 2 H+: H + 3-carboxy-cis,cis-muconate: C7H3O6  (CCO-CYTOSOL)

2,2'-dihydroxybiphenyl degradation
1. 1,2,3-trihydroxybenzene:oxygen 1,2-oxidoreductase (decyclizing) (PYROGALLOL-12-OXYGENASE-RXN)
   oxygen: O2 + pyrogallol: C6H6O3 <=> 2 H+: H + (2Z)-5-oxohex-2-enedioate: C6H4O5  (CCO-CYTOSOL)

3-methylthiopropanoate biosynthesis
1. 1,2-dihydroxy-5-(methylthio)pent-1-en-3-one:oxygen oxidoreductase (R146-RXN)
   1,2-dihydroxy-5-(methylthio)pent-1-en-3-one: C6H9O3S + oxygen: O2 => H+: H + 3-S-methylmercaptopropionate: C4H7O2S + formate: CHO2 + carbon monoxide: CO  (CCO-CYTOSOL)

2-hydroxybiphenyl degradation
1. 2,3-dihydroxybiphenyl dioxygenase (BIPHENYL-23-DIOL-12-DIOXYGENASE-RXN)
   oxygen: O2 + biphenyl-2, 3-diol: C12H10O2 => 2,6-dioxo-6-phenylhexa-3-enoate: C12H9O4 + H+: H  (CCO-CYTOSOL)

toluene degradation II (aerobic) (via 4-methylcatechol)
1. RXN-11219
   4-methylcatechol: C7H8O2 + oxygen: O2 <=> 2-hydroxy-5-methyl-6-oxohexa-2,4-dienoate: C7H7O4 + H+: H  (CCO-CYTOSOL)
2. m-cresol-methylcatechol (M-CRESOL-METHYLCATECHOL-RXN)
   H+: H + 4-methylphenol: C7H8O + NADH: C21H27N7O14P2 + oxygen: O2 => 4-methylcatechol: C7H8O2 + NAD+: C21H26N7O14P2 + H2O: H2O  (CCO-CYTOSOL)

catechol degradation to 2-hydroxypentadienoate I
1. Catechol:oxygen 2,3-oxidoreductase(decyclizing) (CATECHOL-23-DIOXYGENASE-RXN)
   catechol: C6H6O2 + oxygen: O2 => H+: H + 2-hydroxymuconate-6-semialdehyde: C6H5O4  (CCO-CYTOSOL)

taurine biosynthesis II
1. Cysteamine:oxygen oxidoreductase (CYSTEAMINE-DIOXYGENASE-RXN)
   oxygen: O2 + cysteamine: C2H8NS <=> H+: H + hypotaurine: C2H7NO2S  (CCO-CYTOSOL)

L-cysteine degradation I
1. L-Cysteine:oxygen oxidoreductase (CYSTEINE-DIOXYGENASE-RXN)
   oxygen: O2 + L-cysteine: C3H7NO2S => H+: H + 3-sulfinoalanine: C3H6NO4S  (CCO-CYTOSOL)

resveratrol degradation
1. RXN-11899
   trans-resveratrol: C14H12O3 + oxygen: O2 => protocatechualdehyde: C7H6O3 + 4-hydroxybenzaldehyde: C7H6O2  (CCO-CYTOSOL)

sulfide oxidation III (persulfide dioxygenase)
1. S-sulfanylglutathione:oxygen oxidoreductase (FESGSHTHIO-RXN)
   S-sulfanylglutathione: C10H16N3O6S2 + oxygen: O2 + H2O: H2O => glutathione: C10H16N3O6S + sulfite: O3S + 2 H+: H  (CCO-CYTOSOL)

gallate degradation I
1. GalA (GALLATE-DIOXYGENASE-RXN)
   gallate: C7H5O5 + oxygen: O2 => (1E)-4-oxobut-1-ene-1,2,4-tricarboxylate: C7H3O7 + 2 H+: H  (CCO-CYTOSOL)

indole degradation to anthranil and anthranilate
1. Indole:oxygen 2,3-oxidoreductase (decyclizing) (INDOLE-23-DIOXYGENASE-RXN)
   oxygen: O2 + indole: C8H7N <=> 2-formylaminobenzaldehyde: C8H7NO2  (CCO-CYTOSOL)

indole-3-acetate biosynthesis III (bacteria)
1. L-Tryptophan:oxygen 2-oxidoreductase(decarboxylating) (TRYPTOPHAN-2-MONOOXYGENASE-RXN)
   oxygen: O2 + L-tryptophan: C11H12N2O2 => indole-3-acetamide: C10H10N2O + H2O: H2O + CO2: CO2  (CCO-CYTOSOL)
2. Indole-3-acetamide amidohydrolase (RXNN-404)
   indole-3-acetamide: C10H10N2O + H2O: H2O => H+: H + indole-3-acetate: C10H8NO2 + ammonia: H3N  (CCO-CYTOSOL)

L-lysine degradation IV
1. L-Lysine:oxygen 2-oxidoreductase (decarboxylating) (LYSINE-2-MONOOXYGENASE-RXN)
   L-lysine: C6H15N2O2 + oxygen: O2 => 5-aminopentanamide: C5H13N2O + CO2: CO2 + H2O: H2O  (CCO-CYTOSOL)
2. RXN-8182
   glutarate semialdehyde: C5H7O3 + NADP+: C21H25N7O17P3 + H2O: H2O => glutarate: C5H6O4 + NADPH: C21H26N7O17P3 + 2 H+: H  (CCO-CYTOSOL)

L-arginine degradation X (arginine monooxygenase pathway)
1. L-Arginine:oxygen 2-oxidoreductase (decarboxylating) (ARGININE-2-MONOOXYGENASE-RXN)
   oxygen: O2 + L-arginine: C6H15N4O2 => 4-guanidinobutyramide: C5H13N4O + H2O: H2O + CO2: CO2  (CCO-CYTOSOL)
2. 4-Guanidinobutanamide amidohydrolase (GUANIDINOBUTANAMIDE-NH3-RXN)
   4-guanidinobutyramide: C5H13N4O + H2O: H2O => H+: H + ammonia: H3N + 4-guanidinobutyrate: C5H11N3O2  (CCO-CYTOSOL)

dinoflagellate bioluminescence
1. (dinoflagellate luciferin) luciferase (RXN-12115)
   reduced dinoflagellate luciferin: C33H39N4O6 + oxygen: O2 <=> oxidized dinoflagellate luciferin: C33H36N4O7 + H2O: H2O + hnu: + H+: H  (CCO-CYTOSOL)

ethylene biosynthesis II (microbes)
1. L-hydroxyarginine lyase (RXN-12536)
   Nomega-hydroxy-L-arginine: C6H15N4O3 => H+: H + guanidinium: CH6N3 + (S)-1-pyrroline-5-carboxylate: C5H6NO2 + H2O: H2O  (CCO-CYTOSOL)
2. 2-oxoglutarate dioxygenase (ethylene-forming) (RXN-12538)
   2-oxoglutarate: C5H4O5 + oxygen: O2 + 2 H+: H => ethylene: C2H4 + 3 CO2: CO2 + H2O: H2O  (CCO-CYTOSOL)

UDP-alpha-D-glucuronate biosynthesis (from myo-inositol)
1. myo-Inositol:oxygen oxidoreductase (MYO-INOSITOL-OXYGENASE-RXN)
   oxygen: O2 + myo-inositol: C6H12O6 => D-glucuronate: C6H9O7 + H+: H + H2O: H2O  (CCO-CYTOSOL)
2. ATP:D-glucuronate 1-phosphotransferase (GLUCURONOKINASE-RXN)
   D-glucuronate: C6H9O7 + ATP: C10H12N5O13P3 => H+: H + alpha-D-glucuronate 1-phosphate: C6H8O10P + ADP: C10H12N5O10P2  (CCO-CYTOSOL)

salicylate glucosides biosynthesis I
1. RXN-11658
   salicylate: C7H5O3 + UDP-D-glucose: C15H22N2O17P2 => salicylate 2-O-beta-D-glucoside: C13H15O8 + UDP: C9H11N2O12P2 + H+: H  (CCO-CYTOSOL)
2. RXN-11704
   salicylate 2-O-beta-D-glucoside: C13H15O8 => 2,5-dihydroxybenzoate 2-O-beta-D-glucoside: C13H15O9  (CCO-CYTOSOL)

fluorene degradation II
1. rxn03723 (RXN-2482)
   fluorene: C13H10 + oxygen: O2 + 2 NADH: C21H27N7O14P2 => (+)-(3S,4R)-cis-3,4-dihydroxy-3,4-dihydrofluorene: C13H12O2 + 2 NAD+: C21H26N7O14P2  (CCO-CYTOSOL)

anthocyanin biosynthesis (pelargonidin 3-O-glucoside)
1. leucocyanidin,2-oxoglutarate:oxygen oxidoreductase (LEUCPEL-RXN)
   H+: H + leucopelargonidin: C15H14O6 + 2-oxoglutarate: C5H4O5 + oxygen: O2 => pelargonidin: C15H11O5 + succinate: C4H4O4 + CO2: CO2 + 2 H2O: H2O  (CCO-CYTOSOL)
2. UDP-glucose:anthocyanidin 3-O-D-glucosyltransferase (PELUDP-RXN)
   UDP-D-glucose: C15H22N2O17P2 + pelargonidin: C15H11O5 => H+: H + UDP: C9H11N2O12P2 + pelargonidin-3-O-beta-D-glucoside: C21H21O10  (CCO-CYTOSOL)

anthocyanin biosynthesis (delphinidin 3-O-glucoside)
1. leucocyanidin,2-oxoglutarate:oxygen oxidoreductase (RXN-7785)
   leucodelphinidin: C15H14O8 + oxygen: O2 + 2-oxoglutarate: C5H4O5 => H+: H + delphinidin: C15H9O7 + 2 H2O: H2O + CO2: CO2 + succinate: C4H4O4  (CCO-CYTOSOL)
2. UDP-glucose:anthocyanidin 3-O-D-glucosyltransferase (RXN-7815)
   UDP-D-glucose: C15H22N2O17P2 + delphinidin: C15H9O7 => UDP: C9H11N2O12P2 + delphinidin-3-O-beta-D-glucoside: C21H20O12  (CCO-CYTOSOL)

hydroxylated mugineic acid phytosiderophore biosynthesis
1. mugineic acid,2-oxoglutarate:oxygen oxidoreductase (3-hydroxylating) (RXN-7982)
   mugineic acid: C12H18N2O8 + 2-oxoglutarate: C5H4O5 + oxygen: O2 => 3-epihydroxymugineate: C12H18N2O9 + succinate: C4H4O4 + CO2: CO2  (CCO-CYTOSOL)
2. 2'-deoxymugineic acid,2-oxoglutarate:oxygen oxidoreductase (RXN-7983)
   2+-deoxymugineic acid: C12H19N2O7 + 2-oxoglutarate: C5H4O5 + oxygen: O2 => H+: H + 3-epihydroxy-2+-deoxymugineate: C12H18N2O8 + succinate: C4H4O4 + CO2: CO2  (CCO-CYTOSOL)

chrysin biosynthesis
1. flavanone,2-oxoglutarate:oxygen oxidoreductase (dehydrating) (RXN-8379)
   (2S)-pinocembrin: C15H11O4 + oxygen: O2 + 2-oxoglutarate: C5H4O5 => chrysin: C15H9O4 + succinate: C4H4O4 + H2O: H2O + CO2: CO2  (CCO-CYTOSOL)

2,4-dichlorophenoxyacetate degradation
1. rxn03719 (RXN-9863)
   2,4-dichlorophenoxyacetate: C8H5O3Cl2 + 2-oxoglutarate: C5H4O5 + oxygen: O2 => 2,4-dichlorophenol: C6H4OCl2 + glyoxylate: C2HO3 + succinate: C4H4O4 + CO2: CO2  (CCO-CYTOSOL)

4-chloro-2-methylphenoxyacetate degradation
1. RXN-9864
   4-chloro-2-methylphenoxyacetate: C9H8O3Cl + 2-oxoglutarate: C5H4O5 + oxygen: O2 => 4-chloro-2-methylphenol: C7H7OCl + glyoxylate: C2HO3 + succinate: C4H4O4 + CO2: CO2  (CCO-CYTOSOL)
2. 4-chloro-2-methylphenol 6-monooxygenase (RXN-9866)
   4-chloro-2-methylphenol: C7H7OCl + oxygen: O2 + NADPH: C21H26N7O17P3 + H+: H => 5-chloro-3-methylcatechol: C7H7O2Cl + H2O: H2O + NADP+: C21H25N7O17P3  (CCO-CYTOSOL)

superpathway of taurine degradation
1. Taurine, 2-oxoglutarate:O2 oxidoreductase (sulfite-forming) (RXN0-299)
   taurine: C2H7NO3S + 2-oxoglutarate: C5H4O5 + oxygen: O2 => H+: H + sulfite: O3S + aminoacetaldehyde: C2H6NO + succinate: C4H4O4 + CO2: CO2  (CCO-CYTOSOL)
2. Taurine:2-oxoglutarate aminotransferase (RXN-2301)
   taurine: C2H7NO3S + 2-oxoglutarate: C5H4O5 <=> L-glutamate: C5H8NO4 + sulfoacetaldehyde: C2H3O4S  (CCO-CYTOSOL)